Pyrimidine metabolism in Lactiplantibacillus plantarum
Subsystem of Lactobacillus plantarum strain Nizo2485 (Tjmoutinho/Lactobacillus), a genome-scale metabolic model of Lactiplantibacillus plantarum. It holds 43 reactions and 44 genes.
The model file names no subsystems; reactions are grouped by the subsystem or pathway that their identifiers have in BiGG, VMH, KEGG or MetaCyc, so a group may be only a fragment of its pathway.

1. ATP:CMP phosphotransferase, EC 2.7.4.14, 2.7.4.25
   ATP + CMP + H+ <=> ADP + CDP  (cytosol)
   Genes: 1590_._204_._peg_._219

2. 2'-Deoxycytidine diphosphate:oxidized-thioredoxin 2'-oxidoreductase, EC 1.17.4.1
   CDP + trdrd => H2O + dCDP + trdox  (cytosol)
   Genes: (1590_._204_._peg_._1830 or 1590_._204_._peg_._2987) and (1590_._204_._peg_._1831 or 1590_._204_._peg_._910) and (1590_._204_._peg_._1832 or 1590_._204_._peg_._1833 or 1590_._204_._peg_._911)

3. ATP:dCDP phosphotransferase, EC 2.7.4.6
   ATP + dCDP <=> ADP + dCTP  (cytosol)
   Genes: 1590_._204_._peg_._2309

4. ATP:dCMP phosphotransferase, EC 2.7.4.14, 2.7.4.25
   ATP + H+ + dCMP <=> ADP + dCDP  (cytosol)
   Genes: 1590_._204_._peg_._219

5. NADPH:oxidized-thioredoxin oxidoreductase, EC 1.6.4.5, 1.8.1.9
   NADPH + H+ + trdox <=> NADP + trdrd  (cytosol)
   Genes: 1590_._204_._peg_._2169 or 1590_._204_._peg_._3055

6. 2'-Deoxyuridine 5'-triphosphate:oxydized-thioredoxin 2'-oxidoreductase, EC 1.17.4.2
   CTP + trdrd => H2O + dCTP + trdox  (cytosol)
   Genes: 1590_._204_._peg_._2792

7. 2'-Deoxyuridine 5'-triphosphate:oxydized-thioredoxin 2'-oxidoreductase, EC 1.17.4.2
   UTP + trdrd => H2O + dUTP + trdox  (cytosol)
   Genes: 1590_._204_._peg_._2792

8. ATP:dUDP phosphotransferase, EC 2.7.4.6
   ATP + dUDP <=> ADP + dUTP  (cytosol)
   Genes: 1590_._204_._peg_._2309

9. dUTP nucleotidohydrolase, EC 3.6.1.19, 3.6.1.23
   H2O + dUTP => PPi + 2 H+ + dUMP  (cytosol)
   Genes: 1590_._204_._peg_._934 or 1590_._204_._peg_._1438

10. ATP:deoxyuridine 5'-phosphotransferase, EC 2.7.1.21
   ATP + Deoxyuridine <=> ADP + H+ + dUMP  (cytosol)
   Genes: 1590_._204_._peg_._2605

11. ATP:dUMP phosphotransferase, EC 2.7.4.4, 2.7.4.9
   ATP + H+ + dUMP <=> ADP + dUDP  (cytosol)
   Genes: 1590_._204_._peg_._456

12. 5,10-Methylenetetrahydrofolate:dUMP C-methyltransferase, EC 2.1.1.45
   5-10-Methylenetetrahydrofolate + dUMP => dTMP + Dihydrofolate  (cytosol)
   Genes: 1590_._204_._peg_._230

13. ATP:thymidine 5'-phosphotransferase, EC 2.7.1.21
   ATP + Thymidine <=> ADP + H+ + dTMP  (cytosol)
   Genes: 1590_._204_._peg_._2605

14. ATP:dTMP phosphotransferase, EC 2.7.4.12, 2.7.4.13, 2.7.4.9
   ATP + H+ + dTMP <=> ADP + dTDP  (cytosol)
   Genes: 1590_._204_._peg_._902

15. ATP:dTDP phosphotransferase, EC 2.7.4.6
   ATP + dTDP <=> ADP + TTP  (cytosol)
   Genes: 1590_._204_._peg_._2309

16. 2'-Deoxyuridine 5'-diphosphate:oxidized-thioredoxin 2'-oxidoreductase, EC 1.17.4.1
   UDP + trdrd => H2O + dUDP + trdox  (cytosol)
   Genes: (1590_._204_._peg_._1830 or 1590_._204_._peg_._2987) and (1590_._204_._peg_._1831 or 1590_._204_._peg_._910) and (1590_._204_._peg_._1832 or 1590_._204_._peg_._1833 or 1590_._204_._peg_._911)

17. ATP:CDP phosphotransferase, EC 2.7.4.6
   ATP + CDP <=> ADP + CTP  (cytosol)
   Genes: 1590_._204_._peg_._2309

18. UTP:ammonia ligase(ADP-forming), EC 6.3.4.2
   ATP + NH3 + UTP <=> ADP + Phosphate + CTP + 2 H+  (cytosol)
   Genes: 1590_._204_._peg_._753 or 1590_._204_._peg_._2156

19. dCMP aminohydrolase, EC 3.5.4.12
   H2O + H+ + dCMP => NH3 + dUMP  (cytosol)
   Genes: 1590_._204_._peg_._3299

20. Orotidine-5'-phosphate:diphosphate phospho-alpha-D-ribosyl-transferase, EC 2.4.2.10
   PRPP + Orotate => PPi + H+ + Orotidylic acid  (cytosol)
   Genes: 1590_._204_._peg_._2966 or 1590_._204_._peg_._2945

21. orotidine-5'-phosphate carboxy-lyase (UMP-forming), EC 4.1.1.23
   H+ + Orotidylic acid => CO2 + UMP  (cytosol)
   Genes: 1590_._204_._peg_._2965

22. GTP:uridine 5'-phosphotransferase, EC 2.7.1.48
   GTP + Uridine <=> GDP + H+ + UMP  (cytosol)
   Genes: 1590_._204_._peg_._504

23. ATP:UMP phosphotransferase, EC 2.7.4.14, 2.7.4.22, 2.7.4.4
   ATP + H+ + UMP <=> ADP + UDP  (cytosol)
   Genes: 1590_._204_._peg_._1909 or 1590_._204_._peg_._456

24. ATP:uridine 5'-phosphotransferase, EC 2.7.1.48
   ATP + Uridine <=> ADP + H+ + UMP  (cytosol)
   Genes: 1590_._204_._peg_._504

25. ITP:uridine 5'-phosphotransferase, EC 2.7.1.48
   ITP + Uridine <=> H+ + IDP + UMP  (cytosol)
   Genes: 1590_._204_._peg_._504

26. ITP:cytidine 5'-phosphotransferase, EC 2.7.1.48
   ITP + Cytidine <=> CMP + H+ + IDP  (cytosol)
   Genes: 1590_._204_._peg_._219

27. (S)-Dihydroorotate amidohydrolase, EC 3.5.2.3
   H2O + S-Dihydroorotate <=> H+ + N-Carbamoyl-L-aspartate  (cytosol)
   Genes: 1590_._204_._peg_._2961

28. GTP:cytidine 5'-phosphotransferase, EC 2.7.1.-, 2.7.1.48
   GTP + Cytidine <=> GDP + CMP + H+  (cytosol)
   Genes: 1590_._204_._peg_._504

29. 2',3'-Cyclic CMP 3'-nucleotidohydrolase, EC 3.1.4.16
   H2O + 2',3'-Cyclic CMP => H+ + 3'-CMP  (cytosol)
   Genes: 1590_._204_._peg_._1432

30. 5,6-Dihydrouracil:NAD+ oxidoreductase, EC 1.3.1.1
   NAD + Hydrouracil <=> NADH + H+ + Uracil  (cytosol)
   Genes: 1590_._204_._peg_._95

31. uracil hydro-lyase (adding D-ribose 5-phosphate;pseudouridine-5'-phosphate-forming), EC 3.2.-.-, 4.2.1.70
   Uracil + ribose-5-phosphate => H2O + Pseudouridine 5'-phosphate  (cytosol)
   Genes: 1590_._204_._peg_._1157 and 1590_._204_._peg_._214 and 1590_._204_._peg_._308

32. UMP:diphosphate phospho-alpha-D-ribosyltransferase, EC 2.4.2.9
   Uracil + PRPP => PPi + H+ + UMP  (cytosol)
   Genes: (1590_._204_._peg_._2959 or 1590_._204_._peg_._307) and 1590_._204_._peg_._2610

33. Uridine:phosphate alpha-D-ribosyltransferase, EC 2.4.2.2, 2.4.2.3
   Phosphate + Uridine <=> Uracil + Ribose 1-phosphate  (cytosol)
   Genes: 1590_._204_._peg_._2411

34. 2',3'-Cyclic UMP 3'-nucleotidohydrolase, EC 3.1.4.16
   H2O + 2',3'-Cyclic UMP => H+ + 3'-UMP  (cytosol)
   Genes: 1590_._204_._peg_._1432

35. hydrogen-carbonate:L-glutamine amido-ligase (ADP-forming, carbamate-phosphorylating), EC 6.3.5.5
   H2O + 2 ATP + L-Glutamine + H2CO3 => 2 ADP + Phosphate + L-Glutamate + 2 H+ + Carbamoylphosphate  (cytosol)
   Genes: (1590_._204_._peg_._2962 or 1590_._204_._peg_._306 or 1590_._204_._peg_._776) and (1590_._204_._peg_._2963 or 1590_._204_._peg_._305 or 1590_._204_._peg_._775)

36. Carbamoyl-phosphate:L-aspartate carbamoyltransferase, EC 2.1.3.2
   L-Aspartate + Carbamoylphosphate => Phosphate + H+ + N-Carbamoyl-L-aspartate  (cytosol)
   Genes: 1590_._204_._peg_._2960

37. ATP:cytidine 5'-phosphotransferase, EC 2.7.1.-, 2.7.1.213, 2.7.1.48
   ATP + Cytidine <=> ADP + CMP + H+  (cytosol)
   Genes: 1590_._204_._peg_._504

38. Deoxycytidine aminohydrolase, EC 3.5.4.14, 3.5.4.5
   H2O + H+ + Deoxycytidine => NH3 + Deoxyuridine  (cytosol)
   Genes: 1590_._204_._peg_._468

39. Cytidine aminohydrolase, EC 3.5.4.5
   H2O + H+ + Cytidine => NH3 + Uridine  (cytosol)
   Genes: 1590_._204_._peg_._468

40. 5,6-Dihydrothymine:NAD+ oxidoreductase, EC 1.3.1.1
   NAD + Dihydrothymine <=> NADH + H+ + Thymine  (cytosol)
   Genes: 1590_._204_._peg_._95

41. ATP:UDP phosphotransferase, EC 2.7.4.6
   ATP + UDP <=> ADP + UTP  (cytosol)
   Genes: 1590_._204_._peg_._2309

42. UTP:L-glutamine amido-ligase (ADP-forming), EC 6.3.4.2
   H2O + ATP + L-Glutamine + UTP => ADP + Phosphate + L-Glutamate + CTP + 2 H+  (cytosol)
   Genes: 1590_._204_._peg_._753 or 1590_._204_._peg_._2156

43. UTP:cytidine 5'-phosphotransferase, EC 2.7.1.48
   UTP + Cytidine <=> UDP + CMP + H+  (cytosol)
   Genes: 1590_._204_._peg_._504

Genes: 1590_._204_._peg_._219, 1590_._204_._peg_._2309, 1590_._204_._peg_._2792, 1590_._204_._peg_._2965, 1590_._204_._peg_._3299, 1590_._204_._peg_._2966, 1590_._204_._peg_._2945, 1590_._204_._peg_._2961, 1590_._204_._peg_._504, 1590_._204_._peg_._1432, 1590_._204_._peg_._2605, 1590_._204_._peg_._95, 1590_._204_._peg_._1157, 1590_._204_._peg_._214, 1590_._204_._peg_._308, 1590_._204_._peg_._2959, 1590_._204_._peg_._307, 1590_._204_._peg_._2610, 1590_._204_._peg_._753, 1590_._204_._peg_._2156, 1590_._204_._peg_._2960, 1590_._204_._peg_._2962, 1590_._204_._peg_._306, 1590_._204_._peg_._776, 1590_._204_._peg_._2963, 1590_._204_._peg_._305, 1590_._204_._peg_._775, 1590_._204_._peg_._2411, 1590_._204_._peg_._456, 1590_._204_._peg_._468, 1590_._204_._peg_._1830, 1590_._204_._peg_._2987, 1590_._204_._peg_._1831, 1590_._204_._peg_._910, 1590_._204_._peg_._1832, 1590_._204_._peg_._1833, 1590_._204_._peg_._911, 1590_._204_._peg_._1909, 1590_._204_._peg_._934, 1590_._204_._peg_._1438, 1590_._204_._peg_._902, 1590_._204_._peg_._2169, 1590_._204_._peg_._3055, 1590_._204_._peg_._230